SRR9275015.asm1 (Gibbons-Lab/2021_microbiome_course_data): Membrane Lipid Metabolism
Organism: an organism or community that the file does not name
34 reactions and 4 genes.
The model file names no subsystems; reactions are grouped by the subsystem or pathway that their identifiers have in BiGG, VMH, KEGG or MetaCyc, so a group may be only a fragment of its pathway.

1. Acetyl-CoA C-acyltransferase (hexanoyl-CoA) (r) (ACACT3r), EC 2.3.1.9
   Acetyl-CoA + Hexanoyl-CoA (n-C6:0CoA) ⇌ 3-Oxooctanoyl-CoA + Coenzyme A  (cytosol)

2. 3-hydroxyacyl-CoA dehydrogenase (3-oxooctanoyl-CoA) (HACD3), EC 1.1.1.211, 1.1.1.35
   3-Oxooctanoyl-CoA + H+ + Nicotinamide adenine dinucleotide - reduced ⇌ (S)-3-Hydroxyoctanoyl-CoA + Nicotinamide adenine dinucleotide  (cytosol)
   Genes: k141_62_70

3. 3-hydroxyacyl-CoA dehydratase (3-hydroxyoctanoyl-CoA) (ECOAH3), EC 4.2.1.17, 4.2.1.74
   (S)-3-Hydroxyoctanoyl-CoA ⇌ H2O + Trans-Oct-2-enoyl-CoA  (cytosol)
   Genes: k141_62_70

4. Acyl-CoA dehydrogenase (octanoyl-CoA) (ACOAD3f), EC 1.3.3.6, 1.3.8.7, 1.3.8.8, 1.3.99.-, 1.3.99.3
   Flavin adenine dinucleotide oxidized + Octanoyl-CoA (n-C8:0CoA) ⇌ Flavin adenine dinucleotide reduced + Trans-Oct-2-enoyl-CoA  (cytosol)

5. 3-hydroxyacyl-CoA dehydrogenase (3-oxooctanoyl-CoA) (HACD3i), EC 1.1.1.211, 1.1.1.35
   (S)-3-Hydroxyoctanoyl-CoA + Nicotinamide adenine dinucleotide → 3-Oxooctanoyl-CoA + H+ + Nicotinamide adenine dinucleotide - reduced  (cytosol)
   Genes: k141_62_70

6. Acetyl-CoA C-acyltransferase (octanoyl-CoA) (r) (ACACT4r), EC 2.3.1.16, 2.3.1.9
   Acetyl-CoA + Octanoyl-CoA (n-C8:0CoA) ⇌ 3-Oxodecanoyl-CoA + Coenzyme A  (cytosol)

7. 3-hydroxyacyl-CoA dehydrogenase (3-oxodecanoyl-CoA) (HACD4), EC 1.1.1.211, 1.1.1.35
   3-Oxodecanoyl-CoA + H+ + Nicotinamide adenine dinucleotide - reduced ⇌ (S)-3-Hydroxydecanoyl-CoA + Nicotinamide adenine dinucleotide  (cytosol)
   Genes: k141_62_70

8. 3-hydroxyacyl-CoA dehydratase (3-hydroxydecanoyl-CoA) (ECOAH4), EC 4.2.1.17, 4.2.1.74
   (S)-3-Hydroxydecanoyl-CoA ⇌ Trans-Dec-2-enoyl-CoA + H2O  (cytosol)
   Genes: k141_62_70

9. 3-hydroxyacyl-CoA dehydrogenase (3-oxodecanoyl-CoA) (HACD4i), EC 1.1.1.211, 1.1.1.35
   (S)-3-Hydroxydecanoyl-CoA + Nicotinamide adenine dinucleotide → 3-Oxodecanoyl-CoA + H+ + Nicotinamide adenine dinucleotide - reduced  (cytosol)
   Genes: k141_62_70

10. Acetyl-CoA carboxylase (ACCOAC), EC 6.4.1.2
   Acetyl-CoA + ATP + Bicarbonate → ADP + H+ + Malonyl CoA + Phosphate  (cytosol)
   Genes: k141_68_8 or k141_68_9 or (k141_68_8 and k141_68_9)

11. Malonyl-CoA-ACP transacylase (MCOATA), EC 2.3.1.-, 2.3.1.0, 2.3.1.39, 2.3.1.85, 2.3.1.86
   Acyl carrier protein + Malonyl CoA ⇌ Coenzyme A + Malonyl-[acyl-carrier protein]  (cytosol)
   Genes: k141_68_7

12. 3-cis-2-trans-enoyl-CoA isomerase (CTECOAI6), EC 5.3.3.8
   Tetradecenoyl-CoA (n-C14:1CoA) ⇌ Trans-Tetradec-2-enoyl-CoA  (cytosol)
   Genes: k141_62_70

13. 3-hydroxyacyl-CoA dehydratase (3-hydroxytetradecanoyl-CoA) (ECOAH6), EC 4.2.1.17, 4.2.1.74
   (S)-3-Hydroxytetradecanoyl-CoA ⇌ H2O + Trans-Tetradec-2-enoyl-CoA  (cytosol)
   Genes: k141_62_70

14. 3-cis-2-trans-enoyl-CoA isomerase (CTECOAI7), EC 5.3.3.8
   Hexadecenoyl-CoA (n-C16:1CoA) ⇌ Trans-Hexadec-2-enoyl-CoA  (cytosol)
   Genes: k141_62_70

15. 3-hydroxyacyl-CoA dehydratase (3-hydroxyhexadecanoyl-CoA) (ECOAH7), EC 4.2.1.17, 4.2.1.74
   (S)-3-Hydroxyhexadecanoyl-CoA ⇌ H2O + Trans-Hexadec-2-enoyl-CoA  (cytosol)
   Genes: k141_62_70

16. 3-cis-2-trans-enoyl-CoA isomerase (CTECOAI8), EC 5.3.3.8
   Octadecenoyl-CoA (n-C18:1CoA) ⇌ Trans-Octadec-2-enoyl-CoA  (cytosol)
   Genes: k141_62_70

17. 3-hydroxyacyl-CoA dehydratase (3-hydroxyoctadecanoyl-CoA) (ECOAH8), EC 4.2.1.134, 4.2.1.17
   (S)-3-Hydroxyoctadecanoyl-CoA ⇌ H2O + Trans-Octadec-2-enoyl-CoA  (cytosol)
   Genes: k141_62_70

18. 3-hydroxyacyl-CoA dehydrogenase (3-hydroxyacyl-CoA dehydrogenase (3-oxovaleryl-CoA)) (HVCD)
   3-Ocopentanoyl-CoA + H+ + Nicotinamide adenine dinucleotide - reduced ⇌ 3-Hydroxypentoyl-CoA + Nicotinamide adenine dinucleotide  (cytosol)
   Genes: k141_62_70

19. 3-hydroxyacyl-CoA dehydratase (3-hydroxypentanoyl-CoA) (VECOAH)
   3-Hydroxypentoyl-CoA ⇌ H2O + Pent-2-enoyl-CoA  (cytosol)
   Genes: k141_62_70

20. 3-hydroxyacyl-CoA dehydratase (3-hydroxybutanoyl-CoA) (ECOAH1), EC 4.2.1.150, 4.2.1.17, 4.2.1.55
   (S)-3-Hydroxybutanoyl-CoA ⇌ Crotonoyl-CoA + H2O  (cytosol)
   Genes: k141_62_70

21. 3-hydroxyacyl-CoA dehydratase (3-hydroxyhexanoyl-CoA) (ECOAH2), EC 4.2.1.17, 4.2.1.74
   (S)-3-Hydroxyhexanoyl-CoA ⇌ H2O + Trans-Hex-2-enoyl-CoA  (cytosol)
   Genes: k141_62_70

22. 3-hydroxyacyl-CoA dehydratase (3-hydroxydodecanoyl-CoA) (ECOAH5), EC 4.2.1.17, 4.2.1.74
   (S)-3-Hydroxydodecanoyl-CoA ⇌ Trans-Dodec-2-enoyl-CoA + H2O  (cytosol)
   Genes: k141_62_70

23. 3-hydroxyacyl-CoA dehydrogenase (acetoacetyl-CoA) (HACD1), EC 1.1.1.35
   Acetoacetyl-CoA + H+ + Nicotinamide adenine dinucleotide - reduced ⇌ (S)-3-Hydroxybutanoyl-CoA + Nicotinamide adenine dinucleotide  (cytosol)
   Genes: k141_62_70

24. 3-hydroxyacyl-CoA dehydrogenase (acetoacetyl-CoA) (HACD1i), EC 1.1.1.35
   (S)-3-Hydroxybutanoyl-CoA + Nicotinamide adenine dinucleotide → Acetoacetyl-CoA + H+ + Nicotinamide adenine dinucleotide - reduced  (cytosol)
   Genes: k141_62_70

25. 3-hydroxyacyl-CoA dehydrogenase (3-oxohexanoyl-CoA) (HACD2), EC 1.1.1.211, 1.1.1.35
   3-Oxohexanoyl-CoA + H+ + Nicotinamide adenine dinucleotide - reduced ⇌ (S)-3-Hydroxyhexanoyl-CoA + Nicotinamide adenine dinucleotide  (cytosol)
   Genes: k141_62_70

26. 3-hydroxyacyl-CoA dehydrogenase (3-oxohexanoyl-CoA) (HACD2i), EC 1.1.1.211, 1.1.1.35
   (S)-3-Hydroxyhexanoyl-CoA + Nicotinamide adenine dinucleotide → 3-Oxohexanoyl-CoA + H+ + Nicotinamide adenine dinucleotide - reduced  (cytosol)
   Genes: k141_62_70

27. 3-hydroxyacyl-CoA dehydrogenase (3-oxododecanoyl-CoA) (HACD5), EC 1.1.1.211, 1.1.1.35
   3-Oxododecanoyl-CoA + H+ + Nicotinamide adenine dinucleotide - reduced ⇌ (S)-3-Hydroxydodecanoyl-CoA + Nicotinamide adenine dinucleotide  (cytosol)
   Genes: k141_62_70

28. 3-hydroxyacyl-CoA dehydrogenase (3-oxododecanoyl-CoA) (HACD5i), EC 1.1.1.211, 1.1.1.35
   (S)-3-Hydroxydodecanoyl-CoA + Nicotinamide adenine dinucleotide → 3-Oxododecanoyl-CoA + H+ + Nicotinamide adenine dinucleotide - reduced  (cytosol)
   Genes: k141_62_70

29. 3-hydroxyacyl-CoA dehydrogenase (3-oxotetradecanoyl-CoA) (HACD6), EC 1.1.1.211, 1.1.1.35
   3-Oxotetradecanoyl-CoA + H+ + Nicotinamide adenine dinucleotide - reduced ⇌ (S)-3-Hydroxytetradecanoyl-CoA + Nicotinamide adenine dinucleotide  (cytosol)
   Genes: k141_62_70

30. 3-hydroxyacyl-CoA dehydrogenase (3-oxotetradecanoyl-CoA) (HACD6i), EC 1.1.1.211, 1.1.1.35
   (S)-3-Hydroxytetradecanoyl-CoA + Nicotinamide adenine dinucleotide → 3-Oxotetradecanoyl-CoA + H+ + Nicotinamide adenine dinucleotide - reduced  (cytosol)
   Genes: k141_62_70

31. 3-hydroxyacyl-CoA dehydrogenase (3-oxohexadecanoyl-CoA) (HACD7), EC 1.1.1.211, 1.1.1.35
   3-Oxohexadecanoyl-CoA + H+ + Nicotinamide adenine dinucleotide - reduced ⇌ (S)-3-Hydroxyhexadecanoyl-CoA + Nicotinamide adenine dinucleotide  (cytosol)
   Genes: k141_62_70

32. 3-hydroxyacyl-CoA dehydrogenase (3-oxohexadecanoyl-CoA) (HACD7i), EC 1.1.1.211, 1.1.1.35
   (S)-3-Hydroxyhexadecanoyl-CoA + Nicotinamide adenine dinucleotide → 3-Oxohexadecanoyl-CoA + H+ + Nicotinamide adenine dinucleotide - reduced  (cytosol)
   Genes: k141_62_70

33. 3-hydroxyacyl-CoA dehydrogenase (3-oxooctadecanoyl-CoA), peroxisomal (HACD8), EC 1.1.1.35
   3-Oxooctadecanoyl-CoA + H+ + Nicotinamide adenine dinucleotide - reduced ⇌ (S)-3-Hydroxyoctadecanoyl-CoA + Nicotinamide adenine dinucleotide  (cytosol)
   Genes: k141_62_70

34. 3-hydroxyacyl-CoA dehydrogenase (3-oxooctadecanoyl-CoA) (HACD8i), EC 1.1.1.35
   (S)-3-Hydroxyoctadecanoyl-CoA + Nicotinamide adenine dinucleotide → 3-Oxooctadecanoyl-CoA + H+ + Nicotinamide adenine dinucleotide - reduced  (cytosol)
   Genes: k141_62_70